One subsystem of iCZ946 (ecunha1996/model_analysis), a genome-scale metabolic model of an organism or community that the file does not name: 18 reactions and 16 genes.

reaction | equation | compartment | EC | gene rule | PMID
2-dehydropantoate formaldehyde-lyase (3-methyl-2-oxobutanoate-forming) | 2-Dehydropantoate <=> 3-Methyl-2-oxobutanoate + Formaldehyde | cytoplasm | 2.1.2.11 | maker_Scaffold_188-augustus-gene-0.51 | -
ATP:pantothenoyl-L-cysteine 4'-phosphotransferase | N-((R)-pantothenoyl)-L-cysteine + ATP => N-((R)-4-Phosphopantothenoyl)-L-cysteine + ADP + H+ | cytoplasm | 2.7.1.33 | (maker_Scaffold_352-augustus-gene-0.100) or (maker_Scaffold_45-snap-gene-0.20) | -
L-cysteine carboxy-lyase | N-((R)-4-Phosphopantothenoyl)-L-cysteine + H+ => CO2 + Pantetheine 4'-phosphate | cytoplasm | 4.1.1.36 | maker_Scaffold_55-augustus-gene-0.62 | -
ATP:pantetheine-4'-phosphate adenylyltransferase | ATP + 2 H+ + Pantetheine 4'-phosphate <=> Dephospho-CoA + Diphosphate | cytoplasm | 2.7.7.3 | maker_Scaffold_62-snap-gene-0.86 | -
ATP:dephospho-CoA 3'-phosphotransferase | ATP + Dephospho-CoA => ADP + CoA + H+ | cytoplasm | 2.7.1.24 | genemark_Scaffold_1163-abinit-gene-0.18 | -
ATP:pantetheine 4'-phosphotransferase | ATP + Pantetheine => ADP + H+ + Pantetheine 4'-phosphate | cytoplasm | 2.7.1.33 | (maker_Scaffold_352-augustus-gene-0.100) or (maker_Scaffold_45-snap-gene-0.20) | -
ATP:pantothenate 4'-phosphotransferase | ATP + (R)-Pantothenate => D-4'-Phosphopantothenate + ADP + H+ | cytoplasm | 2.7.1.33 | (maker_Scaffold_352-augustus-gene-0.100) or (maker_Scaffold_45-snap-gene-0.20) | -
4'-Phosphopantothenate:L-cysteine ligase | D-4'-Phosphopantothenate + ATP + L-Cysteine => N-((R)-4-Phosphopantothenoyl)-L-cysteine + AMP + H+ + Diphosphate | cytoplasm | 6.3.2.5 | augustus_masked_Scaffold_1048-abinit-gene-0.1 | -
4'-Phosphopantothenate:L-cysteine ligase (CTP) | D-4'-Phosphopantothenate + CTP + L-Cysteine => N-((R)-4-Phosphopantothenoyl)-L-cysteine + CMP + H+ + Diphosphate | cytoplasm | 6.3.2.5 | augustus_masked_Scaffold_1048-abinit-gene-0.1 | -
Pantoate:beta-alanine ligase (AMP-forming) | beta-Alanine + ATP + (R)-Pantoate => AMP + 3 H+ + (R)-Pantothenate + Diphosphate | mitochondrion | 6.3.2.1 | maker_Scaffold_651-snap-gene-0.169 | -
Pantoate:NADP+ 2-oxidoreductase, mitochondria | NADP+ + (R)-Pantoate <=> 2-Dehydropantoate + H+ + NADPH | mitochondrion | 1.1.1.169 | - | -
pyruvate:pyruvate acetaldehydetransferase (decarboxylating), chloroplast | H+ + 2 Pyruvate => (S)-2-Acetolactate + CO2 | chloroplast | 2.2.1.6 | (maker_Scaffold_65-augustus-gene-0.278 and maker_Scaffold_2223-augustus-gene-0.15) or (maker_Scaffold_65-augustus-gene-0.278 and maker_Scaffold_93-snap-gene-0.57) or (maker_Scaffold_65-augustus-gene-0.278 and snap_masked_Scaffold_2223-abinit-gene-0.12) | -
2,3-Dihydroxy-3-methylbutanoate:NADP+ oxidoreductase (isomerizing), chloroplast | (S)-2-Acetolactate + H+ + NADPH => (R)-2,3-Dihydroxy-3-methylbutanoate + NADP+ | chloroplast | 1.1.1.86 | maker_Scaffold_246-augustus-gene-0.99 | -
pyruvate:pyruvate acetaldehydetransferase (decarboxylating), mitochondria | H+ + 2 Pyruvate => (S)-2-Acetolactate + CO2 | mitochondrion | 2.2.1.6 | (maker_Scaffold_65-augustus-gene-0.278 and maker_Scaffold_2223-augustus-gene-0.15) or (maker_Scaffold_65-augustus-gene-0.278 and maker_Scaffold_93-snap-gene-0.57) or (maker_Scaffold_65-augustus-gene-0.278 and snap_masked_Scaffold_2223-abinit-gene-0.12) | -
2,3-Dihydroxy-3-methylbutanoate:NADP+ oxidoreductase (isomerizing), mitochondria | (S)-2-Acetolactate + H+ + NADPH => (R)-2,3-Dihydroxy-3-methylbutanoate + NADP+ | mitochondrion | 1.1.1.86 | maker_Scaffold_246-augustus-gene-0.99 | -
2,3-Dihydroxy-3-methylbutanoate hydro-lyase | (R)-2,3-Dihydroxy-3-methylbutanoate => 3-Methyl-2-oxobutanoate + H2O | mitochondrion | 4.2.1.9 | maker_Scaffold_449-augustus-gene-0.26 | -
branched-chain-amino-acid transaminase, valine forming, mitochondria | 3-Methyl-2-oxobutanoate + L-Glutamate <=> 2-Oxoglutarate + L-Valine | mitochondrion | 2.6.1.42 | (maker_Scaffold_1306-snap-gene-0.47) or (maker_Scaffold_764-snap-gene-0.68) | -
5,10-Methylenetetrahydrofolate:3-methyl-2-oxobutanoate hydroxymethyltransferase | 3-Methyl-2-oxobutanoate + H2O + 5,10-Methylenetetrahydrofolate => 2-Dehydropantoate + 5,6,7,8-Tetrahydrofolate | mitochondrion | 2.1.2.11 | maker_Scaffold_188-augustus-gene-0.51 | -

Genes: maker_Scaffold_188-augustus-gene-0.51, genemark_Scaffold_1163-abinit-gene-0.18, maker_Scaffold_352-augustus-gene-0.100, maker_Scaffold_45-snap-gene-0.20, maker_Scaffold_62-snap-gene-0.86, maker_Scaffold_1306-snap-gene-0.47, maker_Scaffold_764-snap-gene-0.68, maker_Scaffold_55-augustus-gene-0.62, maker_Scaffold_449-augustus-gene-0.26, maker_Scaffold_246-augustus-gene-0.99, maker_Scaffold_651-snap-gene-0.169, maker_Scaffold_65-augustus-gene-0.278, maker_Scaffold_2223-augustus-gene-0.15, maker_Scaffold_93-snap-gene-0.57, snap_masked_Scaffold_2223-abinit-gene-0.12, augustus_masked_Scaffold_1048-abinit-gene-0.1

Subsystem: Pantothenate and CoA biosynthesis